Riboflavin metabolism in an organism or community that the file does not name
Subsystem of SRR9274659.asm1 (Gibbons-Lab/2021_microbiome_course_data), a genome-scale metabolic model of an organism or community that the file does not name. It holds 3 reactions and 4 genes.
The model file names no subsystems; reactions are grouped by the subsystem or pathway that their identifiers have in BiGG, VMH, KEGG or MetaCyc, so a group may be only a fragment of its pathway.

- FMN C17H19N4O9P + H2O -> Phosphate + Riboflavin C17H20N4O6 in the cytosol. Acid phosphatase (FMN) (EC 3.1.3.102, 3.1.3.2), encoded by k141_39_302 or k141_42_9.
- GTP + 3 H2O -> 2 5 Diamino 6 hydroxy 4 5 phosphoribosylamino pyrimidine + Formate + 2 H+ + Diphosphate in the cytosol. GTP cyclohydrolase II, encoded by k141_17_505.
- 2 5 Diamino 6 hydroxy 4 5 phosphoribosylamino pyrimidine + H2O + H+ -> 5-Amino-6-(5'-phosphoribosylamino)uracil + Ammonium in the cytosol. Diaminohydroxyphosphoribosylaminopyrimidine deaminase, encoded by k141_17_426.

Genes: k141_39_302, k141_42_9, k141_17_426, k141_17_505